Folate metabolism in Shigella sonnei 4822 66
Subsystem of AGORA2 Shigella sonnei 4822 66, a genome-scale metabolic model of Shigella sonnei 4822 66, version 2.01. It holds 24 reactions and 21 genes.

1. 4-amino-4-deoxychorismate synthase, EC 2.6.1.85
   chorismate + L-glutamine -> 4-amino-4-deoxychorismate + L-glutamate  (cytosol)
   Genes: 766164.3.1406_22.peg or 766164.3.3617_21.peg

2. 4-aminobenzoate synthase, EC 4.1.3.38
   4-amino-4-deoxychorismate -> 4-Aminobenzoate + proton + Pyruvate  (cytosol)
   Genes: 766164.3.1190.peg

3. dihydropteroate synthase, EC 2.5.1.15
   2-Amino-4-hydroxy-6-hydroxymethyl-7,8-dihydropteridine + 4-Aminobenzoate -> Dihydropteroate + Water  (cytosol)
   Genes: BD96_RS06115

4. dihydrofolate synthase, EC 6.3.2.12
   ATP + Dihydropteroate + L-glutamate -> ADP + 7,8-Dihydrofolate + proton + hydrogenphosphate  (cytosol)
   Genes: 766164.3.2407_11_19.peg

5. dihydrofolate reductase, EC 1.5.1.3
   7,8-Dihydrofolate + Nicotinamide adenine dinucleotide phosphate <-> Folate + Nicotinamide adenine dinucleotide phosphate - reduced  (cytosol)
   Genes: BD96_RS13830 or (BD96_RS20695 or BD96_RS20700)

6. Dihydrofolate Reductase, EC 1.5.1.3
   7,8-Dihydrofolate + proton + Nicotinamide adenine dinucleotide phosphate - reduced <-> Nicotinamide adenine dinucleotide phosphate + 5,6,7,8-Tetrahydrofolate  (cytosol)
   Genes: 766164.3.41_12.peg or 766164.3.42_12.peg

7. TetrahydrofolateL-glutamate gamma-ligase (ADP-forming), EC 6.3.2.17
   ATP + L-glutamate + 5,6,7,8-Tetrahydrofolate -> ADP + proton + hydrogenphosphate + Tetrahydrofolyl-[Glu](2)  (cytosol)
   Genes: 766164.3.2407_11_19.peg

8. dihydropteroate synthase, EC 2.5.1.15
   2-Amino-4-hydroxy-6-hydroxymethyl-7,8-dihydropteridine diphosphate + 4-Aminobenzoate -> Dihydropteroate + Diphosphate  (cytosol)
   Genes: 766164.3.3449.peg

9. Folylpolyglutamate Synthetase (10Fthf), EC 6.3.2.17
   10-Formyltetrahydrofolate + ATP + 4 L-glutamate -> 10-formyltetrahydrofolate-[Glu](5) + ADP + 3 Water + proton + hydrogenphosphate  (cytosol)
   Genes: BD96_RS10635 and BD96_RS10635

10. alkaline phosphatase (Dihydroneopterin), EC 3.1.3.1
   7,8-dihydroneopterin 3-triphosphate(4-) + 3 Water -> Dihydroneopterin + 2 proton + 3 hydrogenphosphate  (cytosol)
   Genes: BD96_RS19245

11. dihydroneopterin aldolase, EC 4.1.2.25
   Dihydroneopterin -> 2-Amino-4-hydroxy-6-hydroxymethyl-7,8-dihydropteridine + glycolaldehyde  (cytosol)
   Genes: 766164.3.3309_7.peg

12. 2-amino-4-hydroxy-6-hydroxymethyldihydropteridine diphosphokinase, EC 2.7.6.3
   2-Amino-4-hydroxy-6-hydroxymethyl-7,8-dihydropteridine + ATP -> 2-Amino-4-hydroxy-6-hydroxymethyl-7,8-dihydropteridine diphosphate + AMP + proton  (cytosol)
   Genes: 766164.3.140.peg

13. Meso-diaminopimelate D-dehydrogenase, EC 1.4.1.16
   meso-2,6-Diaminoheptanedioate + Water + Nicotinamide adenine dinucleotide phosphate <-> proton + L-2-Amino-6-oxopimelate + Nicotinamide adenine dinucleotide phosphate - reduced + Ammonium  (cytosol)
   Genes: 766164.3.3090.peg

14. Dihydroneopterin triphosphate pyrophosphatase, EC 3.6.1.-
   7,8-dihydroneopterin 3-triphosphate(4-) + Water -> Dihydroneopterin monophosphate + proton + Diphosphate  (cytosol)

15. Dihydroneopterin monophosphate dephosphorylase, EC 3.6.1.-
   Dihydroneopterin monophosphate + Water -> Dihydroneopterin + hydrogenphosphate  (cytosol)

16. 5-Formethyltetrahydrofolate Cyclo-Ligase, EC 6.3.3.2
   5-formyltetrahydrofolate(2-) + ATP -> ADP + 5,10-Methenyltetrahydrofolate + hydrogenphosphate  (cytosol)
   Genes: BD96_RS07395

17. Methenyltetrahydrofolate Cyclohydrolase, EC 3.5.4.9
   Water + 5,10-Methenyltetrahydrofolate <-> 10-Formyltetrahydrofolate + proton  (cytosol)
   Genes: BD96_RS18620 and BD96_RS18620

18. formyltetrahydrofolate deformylase, EC 3.5.1.10
   10-Formyltetrahydrofolate + Water -> Formate + proton + 5,6,7,8-Tetrahydrofolate  (cytosol)
   Genes: BD96_RS12120

19. Methylenetetrahydrofolate Dehydrogenase (NADP), EC 1.5.1.5
   5,10-Methylenetetrahydrofolate + Nicotinamide adenine dinucleotide phosphate <-> 5,10-Methenyltetrahydrofolate + Nicotinamide adenine dinucleotide phosphate - reduced  (cytosol)
   Genes: BD96_RS18620 and BD96_RS18620

20. methylenetetrahydrofolate reductase NADPH2, EC 1.5.1.20
   5-Methyltetrahydrofolate + Nicotinamide adenine dinucleotide phosphate <-> 2 proton + 5,10-Methylenetetrahydrofolate + Nicotinamide adenine dinucleotide phosphate - reduced  (cytosol)
   Genes: BD96_RS02255

21. GTP 7, 8-8, 9-Dihydrolase, EC 3.5.4.16
   GTP + Water -> Formamidopyrimidine nucleoside triphosphate  (cytosol)
   Genes: BD96_RS11600

22. Formamidopyrimidine Nucleoside Triphosphate 7, 8-8, 9-Dihydrolase, EC 3.5.4.16
   Formamidopyrimidine nucleoside triphosphate + Water -> 2,5-Diaminopyrimidine nucleoside triphosphate + Formate + proton  (cytosol)
   Genes: BD96_RS11600

23. GTP 7, 8-8, 9-Dihydrolase, EC 3.5.4.16
   2,5-Diaminopyrimidine nucleoside triphosphate -> 2,5-Diamino-6-(5-triphosphoryl-3,4-trihydroxy-2-oxopentyl)- amino-4-oxopyrimidine  (cytosol)
   Genes: BD96_RS11600

24. 2-Amino-4-Hydroxy-6- (Erythro-1, 2, 3-Trihydroxypropyl) Dihydropteridine Triphosphate 7, 8-8, 9-Dihydrolase, EC 3.5.4.16
   7,8-dihydroneopterin 3-triphosphate(4-) + Water -> 2,5-Diamino-6-(5-triphosphoryl-3,4-trihydroxy-2-oxopentyl)- amino-4-oxopyrimidine  (cytosol)
   Genes: BD96_RS11600

Genes: 766164.3.1190.peg, 766164.3.1406_22.peg, 766164.3.3617_21.peg, BD96_RS19245, 766164.3.3090.peg, BD96_RS13830, BD96_RS20695, BD96_RS20700, 766164.3.41_12.peg, 766164.3.42_12.peg, 766164.3.2407_11_19.peg, 766164.3.3309_7.peg, BD96_RS06115, 766164.3.3449.peg, BD96_RS10635, BD96_RS07395, BD96_RS12120, 766164.3.140.peg, BD96_RS02255, BD96_RS18620, BD96_RS11600